Lactobacillus paracasei subsp. tolerans Lpl14 (Tjmoutinho/Lactobacillus): Inositol phosphate metabolism
Organism: Lacticaseibacillus paracasei subsp. tolerans Lpl14
3 reactions and 3 genes.
The model file names no subsystems; reactions are grouped by the subsystem or pathway that their identifiers have in BiGG, VMH, KEGG or MetaCyc, so a group may be only a fragment of its pathway.

- H2O + Inositol 1-phosphate → Phosphate + L-Inositol in the cytosol. 1D-myo-Inositol 1-phosphate phosphohydrolase (EC 3.1.3.25), encoded by 1256229_._3_._peg_._2680.
- ATP + Inositol 1,3,4,6-tetrakisphosphate ⇌ ADP + Inositol 1,3,4,5,6-pentakisphosphate in the cytosol. ATP:1D-myo-inositol-1,3,4,6-tetrakisphosphate 5-phosphotransferase (EC 2.7.1.140), encoded by 1256229_._3_._peg_._1240 or 1256229_._3_._peg_._1284.
- H2O + Inositol 4-phosphate → Phosphate + L-Inositol in the cytosol. 1D-myo-Inositol 4-phosphate phosphohydrolase (EC 3.1.3.25), encoded by 1256229_._3_._peg_._2680.